KBase model GCF_000008045.1: Reactions with no subsystem (part 1 of 2)
Organism: Rickettsia typhi str. Wilmington
188 reactions and 129 genes.

- 24 UDP-N-acetylglucosamine + Anteisoheptadecanoyllipoteichoic acid (n=24), linked, unsubstituted ⇌ 24 UDP + Anteisoheptadecanoyllipoteichoic acid (n=24), linked, N-acetyl-D-glucosamine in the cytosol. anteisoheptadecanoyl-lipoteichoic acid synthesis (n=24), linked, N-acetylglucosamine substituted (EC 2.7.8.-), encoded by RT_RS04000.
- Citrate ⇌ Isocitrate in the cytosol. citrate hydroxymutase (EC 4.2.1.3), encoded by RT_RS03870. KEGG R01324.
- CoA + Myristoyl-ACP ⇌ Myristoyl-CoA + ACP in the cytosol. [Acyl-carrier-protein] acetyltransferase, encoded by RT_RS03550.
- H+ + Myristoyl-CoA + 1-tetradecanoyl-sn-glycerol 3-phosphate → CoA + 1,2-ditetradecanoyl-sn-glycerol 3-phosphate in the cytosol. myristoyl-1-acylglycerol-3-phosphate O-acyltransferase (EC 2.3.1.51), encoded by RT_RS02280.
- CoA + H+ + Octodecanoyl-ACP ⇌ strcoa + ACP in the cytosol. stearyl-ACP:[acyl-carrier-protein] transferase (EC 2.3.1.3), encoded by RT_RS03550.
- H+ + strcoa + 1-octadecanoyl-sn-glycerol 3-phosphate → CoA + 1,2-dioctadecanoyl-sn-glycerol 3-phosphate in the cytosol. stearoyl-1-acylglycerol-3-phosphate O-acyltransferase (EC 2.3.1.51), encoded by RT_RS02280.
- CoA + 2 H+ + 13-methyl-tetra-decanoyl-ACP ⇌ fa3coa + ACP in the cytosol. 13-methyl-tetra-decanoyl-ACP:[acyl-carrier-protein] transferase (EC 2.3.1.0), encoded by RT_RS03550.
- fa3coa + 1-isopentadecanoyl-sn-glycerol 3-phosphate → CoA + H+ + 1,2-diisopentadecanoyl-sn-glycerol 3-phosphate in the cytosol. isopentadecanoyl-1-acylglycerol-3-phosphate O-acyltransferase (EC 2.3.1.51), encoded by RT_RS02280.
- CTP + 1,2-diisopentadecanoyl-sn-glycerol 3-phosphate ⇌ PPi + H+ + CDP-1,2-diisopentadecanoylglycerol in the cytosol. isopentadecanoyl-phosphatidate cytidylyltransferase (EC 2.7.7.41), encoded by RT_RS02055.
- Glycerol-3-phosphate + CDP-1,2-diisopentadecanoylglycerol ⇌ CMP + Diisopentadecanoylphosphatidylglycerophosphate in the cytosol. isopentadecanoyl-CDPdiacylglycerol:sn-glycerol-3-phosphate 3-phosphatidyltransferase (EC 2.7.8.5), encoded by RT_RS00415.
- H2O + Diisopentadecanoylphosphatidylglycerophosphate → Phosphate + H+ + Diisopentadecanoylphosphatidylglycerol in the cytosol. isopentadecanoyl-Phosphatidylglycerophosphate phosphohydrolase (EC 3.1.3.27), encoded by RT_RS03625.
- L-Serine + CDP-1,2-diisopentadecanoylglycerol → CMP + 2 H+ + Diisopentadecanoylphosphatidylserine in the cytosol. isopentadecanoyl-CDPdiacylglycerol-serine O-phosphatidyltransferase (EC 2.7.8.8), encoded by RT_RS01165.
- 2 H+ + Diisopentadecanoylphosphatidylserine ⇌ CO2 + Diisopentadecanoylphosphatidylethanolamine in the cytosol. isopentadecanoyl-phosphatidylserine decarboxylase (EC 4.1.1.65), encoded by RT_RS01160.
- 2-Methylbutyryl-CoA + ACP ⇌ CoA + H+ + 2-methylbutyryl-ACP in the cytosol. 2-methylbutanoyl-CoA:[acyl-carrier-protein] transferase (EC 2.3.1.0), encoded by RT_RS03550.
- Malonyl-acyl-carrierprotein- + 2-methylbutyryl-ACP → CO2 + ACP + 4-methyl-3-oxo-hexanoyl-ACP in the cytosol. 4-methyl-3-oxo-hexanoyl-ACP:malonyl-[acyl-carrier-protein] C-acyltransferase (decarboxylating) (EC 2.3.1.0), encoded by RT_RS03700 and RT_RS03740.
- Isobutyryl-CoA + ACP ⇌ CoA + H+ + isobutyryl-ACP in the cytosol. 2-methylpropionyl-CoA:[acyl-carrier-protein] transferase (EC 2.3.1.0), encoded by RT_RS03550.
- Malonyl-acyl-carrierprotein- + isobutyryl-ACP → CO2 + ACP + 4-methyl-3-oxo-pentanoyl-ACP in the cytosol. 2-methylpropionyl-ACP:malonyl-[acyl-carrier-protein] C-acyltransferase (decarboxylating) (EC 2.3.1.0), encoded by RT_RS03700 and RT_RS03740.
- CoA + 2 H+ + 14-methyl-hexa-decanoyl-ACP ⇌ fa12coa + ACP in the cytosol. 14-methyl-hexa-decanoyl-ACP:[acyl-carrier-protein] transferase (EC 2.3.1.0), encoded by RT_RS03550.
- fa12coa + 1-anteisoheptadecanoyl-sn-glycerol 3-phosphate → CoA + H+ + 1,2-dianteisoheptadecanoyl-sn-glycerol 3-phosphate in the cytosol. anteisoheptadecanoyl-1-acylglycerol-3-phosphate O-acyltransferase (EC 2.3.1.51), encoded by RT_RS02280.
- CTP + 1,2-dianteisoheptadecanoyl-sn-glycerol 3-phosphate ⇌ PPi + H+ + CDP-1,2-dianteisoheptadecanoylglycerol in the cytosol. anteisoheptadecanoyl-phosphatidate cytidylyltransferase (EC 2.7.7.41), encoded by RT_RS02055.
- L-Serine + CDP-1,2-dianteisoheptadecanoylglycerol → CMP + 2 H+ + Dianteisoheptadecanoylphosphatidylserine in the cytosol. anteisoheptadecanoyl-CDPdiacylglycerol-serine O-phosphatidyltransferase (EC 2.7.8.8), encoded by RT_RS01165.
- 2 H+ + Dianteisoheptadecanoylphosphatidylserine ⇌ CO2 + Dianteisoheptadecanoylphosphatidylethanolamine in the cytosol. anteisoheptadecanoyl-phosphatidylserine decarboxylase (EC 4.1.1.65), encoded by RT_RS01160.
- 35.5403 H2O + 40.1102 ATP + 0.00309647 NAD + 0.00309647 NADP + 0.00309647 CoA + 0.00309647 FAD + 0.00309647 Pyridoxal phosphate + 0.00309647 S-Adenosyl-L-methionine + 0.219088 L-Glutamate + 0.00309647 Heme + 0.00309647 Mn2+ + 0.50987 Glycine + 0.00309647 Zn2+ + 0.427934 L-Alanine + 0.135407 GTP + 0.285438 L-Lysine + 0.200831 L-Aspartate + 0.00309647 GSH + 0.00309647 Sulfate + 0.246697 L-Arginine + 0.0841036 CTP + 0.219088 L-Glutamine + 0.179456 L-Serine + 0.00309647 TPP + 0.00309647 Cu2+ + 0.127801 L-Methionine + 0.0908319 UTP + 0.00309647 Ca2+ + 0.0472019 L-Tryptophan + 0.154519 L-Phenylalanine + 0.120677 L-Tyrosine + 0.0761465 L-Cysteine + 0.00309647 Tetrahydrofolate + 0.00309647 Cl- + 0.375389 L-Leucine + 0.0227864 dATP + 0.00309647 Putrescine + 0.0792636 L-Histidine + 0.184355 L-Proline + 0.200831 L-Asparagine + 0.00309647 Co2+ + 0.352233 L-Valine + 0.211073 L-Threonine + 0.00309647 Calomide + 0.00309647 10-Formyltetrahydrofolate + 0.00309647 K+ + 0.00309647 Riboflavin + 0.00926197 dGTP + 0.00309647 Mg + 0.00309647 Spermidine + 0.241799 L-Isoleucine + 0.00309647 5-Methyltetrahydrofolate + 0.00926197 dCTP + 0.0227864 TTP + 0.00309647 Siroheme + 0.0250106 Bactoprenyl diphosphate + 0.00309647 Fe2+ + 0.00309647 fe3 + 0.00309647 ACP + 0.00309647 2-Demethylmenaquinone 8 + 0.0250106 core oligosaccharide lipid A + 0.00309647 Menaquinone 8 + 0.010648 phosphatidylethanolamine dioctadecanoyl + 0.010648 Phosphatidylglycerol dioctadecanoyl + 0.00309647 Ubiquinone-8 + 0.0250106 Peptidoglycan polymer (n subunits) + 0.010648 Diisoheptadecanoylphosphatidylethanolamine + 0.010648 Dianteisoheptadecanoylphosphatidylethanolamine + 0.010648 Diisoheptadecanoylphosphatidylglycerol + 0.010648 Dianteisoheptadecanoylphosphatidylglycerol + 0.010648 Stearoylcardiolipin (B. subtilis) + 0.010648 Isoheptadecanoylcardiolipin (B. subtilis) + 0.010648 Anteisoheptadecanoylcardiolipin (B. subtilis) + Protein biosynthesis + DNA replication + RNA transcription → 40 ADP + 39.9969 Phosphate + 0.484615 PPi + 40 H+ + 0.00309647 Dimethylbenzimidazole + 0.00309647 Cobinamide + Biomass + 0.00309647 apo-ACP + 0.0250106 Peptidoglycan polymer (n-1 subunits) in the cytosol. GramNegativeBiomass auto biomass, no gene assigned.
- Undecaprenyl-diphospho-N-acetylmuramoyl--N-acetylglucosamine-L-ala-D-glu-meso-2-6-diaminopimeloyl-D-ala-D-ala + Peptidoglycan polymer (n-1 subunits) ⇌ Bactoprenyl diphosphate + Peptidoglycan polymer (n subunits) in the cytosol. Peptidoglycan subunit synthesis, encoded by RT_RS00925.
- Glycerol-3-phosphate + CDP-1,2-dianteisoheptadecanoylglycerol ⇌ CMP + Dianteisoheptadecanoylphosphatidylglycerophosphate in the cytosol. anteisoheptadecanoyl-CDPdiacylglycerol:sn-glycerol-3-phosphate 3-phosphatidyltransferase (EC 2.7.8.5), encoded by RT_RS00415.
- H2O + Dianteisoheptadecanoylphosphatidylglycerophosphate → Phosphate + H+ + Dianteisoheptadecanoylphosphatidylglycerol in the cytosol. anteisoheptadecanoyl-Phosphatidylglycerophosphate phosphohydrolase (EC 3.1.3.27), encoded by RT_RS03625.
- 2 Dianteisoheptadecanoylphosphatidylglycerol → Glycerol + Anteisoheptadecanoylcardiolipin (B. subtilis) in the cytosol. anteisoheptadecanoyl-cardiolipin synthase, no gene assigned.
- Glycerol → H2O + Lactaldehyde in the cytosol. Glycerol hydro-lyase (EC 4.2.1.30), no gene assigned. KEGG R01048.
- Glycerol-3-phosphate + fa12coa → CoA + 1-anteisoheptadecanoyl-sn-glycerol 3-phosphate in the cytosol. anteisoheptadecanoyl-glycerol-3-phosphate O-acyltransferase (EC 2.3.1.15), no gene assigned.
- CoA + 2 H+ + 12-methyl-tetra-decanoyl-ACP ⇌ fa4coa + ACP in the cytosol. 12-methyl-tetra-decanoyl-ACP:[acyl-carrier-protein] transferase (EC 2.3.1.0), encoded by RT_RS03550.
- fa4coa + 1-anteisopentadecanoyl-sn-glycerol 3-phosphate → CoA + H+ + 1,2-dianteisopentadecanoyl-sn-glycerol 3-phosphate in the cytosol. anteisopentadecanoyl-1-acylglycerol-3-phosphate O-acyltransferase (EC 2.3.1.51), encoded by RT_RS02280.
- CTP + 1,2-dianteisopentadecanoyl-sn-glycerol 3-phosphate ⇌ PPi + H+ + CDP-1,2-dianteisopentadecanoylglycerol in the cytosol. anteisopentadecanoyl-phosphatidate cytidylyltransferase (EC 2.7.7.41), encoded by RT_RS02055.
- L-Serine + CDP-1,2-dianteisopentadecanoylglycerol → CMP + 2 H+ + Dianteisopentadecanoylphosphatidylserine in the cytosol. anteisopentadecanoyl-CDPdiacylglycerol-serine O-phosphatidyltransferase (EC 2.7.8.8), encoded by RT_RS01165.
- 2 H+ + Dianteisopentadecanoylphosphatidylserine ⇌ CO2 + Dianteisopentadecanoylphosphatidylethanolamine in the cytosol. anteisopentadecanoyl-phosphatidylserine decarboxylase (EC 4.1.1.65), encoded by RT_RS01160.
- Glycerol-3-phosphate + CDP-1,2-dianteisopentadecanoylglycerol ⇌ CMP + Dianteisopentadecanoylphosphatidylglycerophosphate in the cytosol. anteisopentadecanoyl-CDPdiacylglycerol:sn-glycerol-3-phosphate 3-phosphatidyltransferase (EC 2.7.8.5), encoded by RT_RS00415.
- H2O + Dianteisopentadecanoylphosphatidylglycerophosphate → Phosphate + H+ + Dianteisopentadecanoylphosphatidylglycerol in the cytosol. anteisopentadecanoyl-Phosphatidylglycerophosphate phosphohydrolase (EC 3.1.3.27), encoded by RT_RS03625.
- CoA + 2 H+ + 12-methyl-tridecanoyl-ACP ⇌ fa1coa + ACP in the cytosol. 12-methyl-tridecanoyl-ACP:[acyl-carrier-protein] transferase (EC 2.3.1.0), encoded by RT_RS03550.
- fa1coa + 1-isotetradecanoyl-sn-glycerol 3-phosphate → CoA + H+ + 1,2-diisotetradecanoyl-sn-glycerol 3-phosphate in the cytosol. isotetradecanoyl-1-acylglycerol-3-phosphate O-acyltransferase (EC 2.3.1.51), encoded by RT_RS02280.
- CTP + 1,2-diisotetradecanoyl-sn-glycerol 3-phosphate ⇌ PPi + H+ + CDP-1,2-diisotetradecanoylglycerol in the cytosol. isotetradecanoyl-phosphatidate cytidylyltransferase (EC 2.7.7.41), encoded by RT_RS02055.
- L-Serine + CDP-1,2-diisotetradecanoylglycerol → CMP + 2 H+ + Diisotetradecanoylphosphatidylserine in the cytosol. isotetradecanoyl-CDPdiacylglycerol-serine O-phosphatidyltransferase (EC 2.7.8.8), encoded by RT_RS01165.
- 2 H+ + Diisotetradecanoylphosphatidylserine ⇌ CO2 + Diisotetradecanoylphosphatidylethanolamine in the cytosol. isotetradecanoyl-phosphatidylserine decarboxylase (EC 4.1.1.65), encoded by RT_RS01160.
- Glycerol-3-phosphate + CDP-1,2-diisotetradecanoylglycerol ⇌ CMP + Diisotetradecanoylphosphatidylglycerophosphate in the cytosol. isotetradecanoyl-CDPdiacylglycerol:sn-glycerol-3-phosphate 3-phosphatidyltransferase (EC 2.7.8.5), encoded by RT_RS00415.
- H2O + Diisotetradecanoylphosphatidylglycerophosphate → Phosphate + H+ + Diisotetradecanoylphosphatidylglycerol in the cytosol. isotetradecanoyl-Phosphatidylglycerophosphate phosphohydrolase (EC 3.1.3.27), encoded by RT_RS03625.
- CoA + 2 H+ + 15-methyl-hexa-decanoyl-ACP ⇌ fa11coa + ACP in the cytosol. 15-methyl-hexa-decanoyl-ACP:[acyl-carrier-protein] transferase (EC 2.3.1.0), encoded by RT_RS03550.
- fa11coa + 1-isoheptadecanoyl-sn-glycerol 3-phosphate → CoA + H+ + 1,2-diisoheptadecanoyl-sn-glycerol 3-phosphate in the cytosol. isoheptadecanoyl-1-acylglycerol-3-phosphate O-acyltransferase (EC 2.3.1.51), encoded by RT_RS02280.
- CTP + 1,2-diisoheptadecanoyl-sn-glycerol 3-phosphate ⇌ PPi + H+ + CDP-1,2-diisoheptadecanoylglycerol in the cytosol. isoheptadecanoyl-phosphatidate cytidylyltransferase (EC 2.7.7.41), encoded by RT_RS02055.
- L-Serine + CDP-1,2-diisoheptadecanoylglycerol → CMP + 2 H+ + Diisoheptadecanoylphosphatidylserine in the cytosol. isoheptadecanoyl-CDPdiacylglycerol-serine O-phosphatidyltransferase (EC 2.7.8.8), encoded by RT_RS01165.
- 2 H+ + Diisoheptadecanoylphosphatidylserine ⇌ CO2 + Diisoheptadecanoylphosphatidylethanolamine in the cytosol. isoheptadecanoyl-phosphatidylserine decarboxylase (EC 4.1.1.65), encoded by RT_RS01160.
- Glycerol-3-phosphate + CDP-1,2-diisoheptadecanoylglycerol ⇌ CMP + Diisoheptadecanoylphosphatidylglycerophosphate in the cytosol. isoheptadecanoyl-CDPdiacylglycerol:sn-glycerol-3-phosphate 3-phosphatidyltransferase (EC 2.7.8.5), encoded by RT_RS00415.
- H2O + Diisoheptadecanoylphosphatidylglycerophosphate → Phosphate + H+ + Diisoheptadecanoylphosphatidylglycerol in the cytosol. isoheptadecanoyl-Phosphatidylglycerophosphate phosphohydrolase (EC 3.1.3.27), encoded by RT_RS03625.
- 2 Diisoheptadecanoylphosphatidylglycerol → Glycerol + Isoheptadecanoylcardiolipin (B. subtilis) in the cytosol. isoheptadecanoyl-cardiolipin synthase, no gene assigned.
- Glycerol-3-phosphate + fa11coa → CoA + 1-isoheptadecanoyl-sn-glycerol 3-phosphate in the cytosol. isoheptadecanoyl-glycerol-3-phosphate O-acyltransferase (EC 2.3.1.15), no gene assigned.
- CoA + 2 H+ + 14-methyl-pentadecanoyl-ACP ⇌ fa6coa + ACP in the cytosol. 14-methyl-pentadecanoyl-ACP:[acyl-carrier-protein] transferase (EC 2.3.1.0), encoded by RT_RS03550.
- fa6coa + 1-isohexadecanoyl-sn-glycerol 3-phosphate → CoA + H+ + 1,2-diisohexadecanoyl-sn-glycerol 3-phosphate in the cytosol. isohexadecanoyl-1-acylglycerol-3-phosphate O-acyltransferase (EC 2.3.1.51), encoded by RT_RS02280.
- CTP + 1,2-diisohexadecanoyl-sn-glycerol 3-phosphate ⇌ PPi + H+ + CDP-1,2-diisohexadecanoylglycerol in the cytosol. isohexadecanoyl-phosphatidate cytidylyltransferase (EC 2.7.7.41), encoded by RT_RS02055.
- L-Serine + CDP-1,2-diisohexadecanoylglycerol → CMP + 2 H+ + Diisohexadecanoylphosphatidylserine in the cytosol. isohexadecanoyl-CDPdiacylglycerol-serine O-phosphatidyltransferase (EC 2.7.8.8), encoded by RT_RS01165.
- 2 H+ + Diisohexadecanoylphosphatidylserine ⇌ CO2 + Diisohexadecanoylphosphatidylethanolamine in the cytosol. isohexadecanoyl-phosphatidylserine decarboxylase (EC 4.1.1.65), encoded by RT_RS01160.
- Glycerol-3-phosphate + CDP-1,2-diisohexadecanoylglycerol ⇌ CMP + Diisohexadecanoylphosphatidylglycerophosphate in the cytosol. isohexadecanoyl-CDPdiacylglycerol:sn-glycerol-3-phosphate 3-phosphatidyltransferase (EC 2.7.8.5), encoded by RT_RS00415.
- H2O + Diisohexadecanoylphosphatidylglycerophosphate → Phosphate + H+ + Diisohexadecanoylphosphatidylglycerol in the cytosol. isohexadecanoyl-Phosphatidylglycerophosphate phosphohydrolase (EC 3.1.3.27), encoded by RT_RS03625.
- Isovaleryl-CoA + ACP ⇌ CoA + H+ + isovaleryl-ACP in the cytosol. 3-methylbutanoyl-CoA:[acyl-carrier-protein] transferase (EC 2.3.1.0), encoded by RT_RS03550.
- Malonyl-acyl-carrierprotein- + isovaleryl-ACP → CO2 + ACP + 5-methyl-3-oxo-hexanoyl-ACP in the cytosol. 3-methylbutanoyl-ACP:malonyl-[acyl-carrier-protein] C-acyltransferase (decarboxylating) (EC 2.3.1.0), encoded by RT_RS03700 and RT_RS03740.
- NADPH + H+ + 5-methyl-3-oxo-hexanoyl-ACP ⇌ NADP + 5-methyl-3-hydroxy-hexanoyl-ACP in the cytosol. 5-methyl-3-oxo-hexanoyl-ACP:NADP+ oxidoreductase (EC 1.1.1.0), encoded by RT_RS03690.
- 5-methyl-3-hydroxy-hexanoyl-ACP → H2O + 5-methyl-trans-hex-2-enoyl-ACP in the cytosol. 5-methyl-3-hydroxy-hexanoyl-ACP hydro-lyase (EC 4.2.1.0), no gene assigned.
- NADH + H+ + 5-methyl-trans-hex-2-enoyl-ACP → NAD + 5-methyl-hexanoyl-ACP in the cytosol. 5-methyl-trans-hex-2-enoyl-ACP:NAD+ oxidoreductase (A-specific) (EC 1.3.1.0), encoded by RT_RS01760.
- Malonyl-acyl-carrierprotein- + 5-methyl-hexanoyl-ACP → CO2 + ACP + 7-methyl-3-oxo-octanoyl-ACP in the cytosol. 5-methyl-hexanoyl-ACP:malonyl-[acyl-carrier-protein] C-acyltransferase (decarboxylating) (EC 2.3.1.0), encoded by RT_RS03700 and RT_RS03740.
- NADPH + H+ + 7-methyl-3-oxo-octanoyl-ACP ⇌ NADP + 7-methyl-3-hydroxy-octanoyl-ACP in the cytosol. 7-methyl-3-oxo-octanoyl-ACP:NADP+ oxidoreductase (EC 1.1.1.0), encoded by RT_RS03690.
- 7-methyl-3-hydroxy-octanoyl-ACP → H2O + 7-methyl-trans-oct-2-enoyl-ACP in the cytosol. 7-methyl-3-hydroxy-octanoyl-ACP hydro-lyase (EC 4.2.1.0), no gene assigned.
- NADH + H+ + 7-methyl-trans-oct-2-enoyl-ACP → NAD + 7-methyl-octanoyl-ACP in the cytosol. 7-methyl-trans-oct-2-enoyl-ACP:NAD+ oxidoreductase (A-specific) (EC 1.3.1.0), encoded by RT_RS01760.
- Malonyl-acyl-carrierprotein- + 7-methyl-octanoyl-ACP → CO2 + ACP + 9-methyl-3-oxo-decanoyl-ACP in the cytosol. 7-methyl-octanoyl-ACP:malonyl-[acyl-carrier-protein] C-acyltransferase (decarboxylating) (EC 2.3.1.0), encoded by RT_RS03700 and RT_RS03740.
- NADPH + H+ + 9-methyl-3-oxo-decanoyl-ACP ⇌ NADP + 9-methyl-3-hydroxy-decanoyl-ACP in the cytosol. 9-methyl-3-oxo-decanoyl-ACP:NADP+ oxidoreductase (EC 1.1.1.0), encoded by RT_RS03690.
- 9-methyl-3-hydroxy-decanoyl-ACP → H2O + 9-methyl-trans-dec-2-enoyl-ACP in the cytosol. 9-methyl-3-hydroxy-decanoyl-ACP hydro-lyase (EC 4.2.1.0), no gene assigned.
- NADH + H+ + 9-methyl-trans-dec-2-enoyl-ACP → NAD + 9-methyl-decanoyl-ACP in the cytosol. 9-methyl-trans-dec-2-enoyl-ACP:NAD+ oxidoreductase (A-specific) (EC 1.3.1.0), encoded by RT_RS01760.
- Malonyl-acyl-carrierprotein- + 9-methyl-decanoyl-ACP → CO2 + ACP + 11-methyl-3-oxo-dodecanoyl-ACP in the cytosol. 9-methyl-decanoyl-ACP:malonyl-[acyl-carrier-protein] C-acyltransferase (decarboxylating) (EC 2.3.1.0), encoded by RT_RS03700 and RT_RS03740.
- NADPH + H+ + 11-methyl-3-oxo-dodecanoyl-ACP ⇌ NADP + 11-methyl-3-hydroxy-dodecanoyl-ACP in the cytosol. 11-methyl-3-oxo-dodecanoyl-ACP:NADP+ oxidoreductase (EC 1.1.1.0), encoded by RT_RS03690.
- 11-methyl-3-hydroxy-dodecanoyl-ACP → H2O + 11-methyl-trans-dodec-2-enoyl-ACP in the cytosol. 11-methyl-3-hydroxy-dodecanoyl-ACP hydro-lyase (EC 4.2.1.0), no gene assigned.
- NADH + H+ + 11-methyl-trans-dodec-2-enoyl-ACP → NAD + 11-methyl-dodecanoyl-ACP in the cytosol. 11-methyl-trans-dodec-2-enoyl-ACP:NAD+ oxidoreductase (A-specific) (EC 1.3.1.0), encoded by RT_RS01760.
- Malonyl-acyl-carrierprotein- + 11-methyl-dodecanoyl-ACP → CO2 + ACP + 13-methyl-3-oxo-tetra-decanoyl-ACP in the cytosol. 11-methyl-dodecanoyl-ACP:malonyl-[acyl-carrier-protein] C-acyltransferase (decarboxylating) (EC 2.3.1.0), encoded by RT_RS03700 and RT_RS03740.
- NADPH + H+ + 13-methyl-3-oxo-tetra-decanoyl-ACP ⇌ NADP + 13-methyl-3-hydroxy-tetra-decanoyl-ACP in the cytosol. 13-methyl-3-oxo-tetra-decanoyl-ACP:NADP+ oxidoreductase (EC 1.1.1.0), encoded by RT_RS03690.
- 13-methyl-3-hydroxy-tetra-decanoyl-ACP → H2O + 13-methyl-trans-tetra-dec-2-enoyl-ACP in the cytosol. 13-methyl-3-hydroxy-tetra-decanoyl-ACP hydro-lyase (EC 4.2.1.0), no gene assigned.
- NADH + H+ + 13-methyl-trans-tetra-dec-2-enoyl-ACP → NAD + 13-methyl-tetra-decanoyl-ACP in the cytosol. 13-methyl-trans-tetra-dec-2-enoyl-ACP:NAD+ oxidoreductase (A-specific) (EC 1.3.1.0), encoded by RT_RS01760.
- Malonyl-acyl-carrierprotein- + 13-methyl-tetra-decanoyl-ACP → CO2 + ACP + 15-methyl-3-oxo-hexa-decanoyl-ACP in the cytosol. 13-methyl-tetra-decanoyl-ACP:malonyl-[acyl-carrier-protein] C-acyltransferase (decarboxylating) (EC 2.3.1.0), encoded by RT_RS03700 and RT_RS03740.
- NADPH + H+ + 15-methyl-3-oxo-hexa-decanoyl-ACP ⇌ NADP + 15-methyl-3-hydroxy-hexa-decanoyl-ACP in the cytosol. 15-methyl-3-oxo-hexa-decanoyl-ACP:NADP+ oxidoreductase (EC 1.1.1.0), encoded by RT_RS03690.
- 15-methyl-3-hydroxy-hexa-decanoyl-ACP → H2O + 15-methyl-trans-hexa-dec-2-enoyl-ACP in the cytosol. 15-methyl-3-hydroxy-hexa-decanoyl-ACP hydro-lyase (EC 4.2.1.0), no gene assigned.
- NADH + H+ + 15-methyl-trans-hexa-dec-2-enoyl-ACP → NAD + 15-methyl-hexa-decanoyl-ACP in the cytosol. 15-methyl-trans-hexa-dec-2-enoyl-ACP:NAD+ oxidoreductase (A-specific) (EC 1.3.1.0), encoded by RT_RS01760.
- NADPH + H+ + 4-methyl-3-oxo-pentanoyl-ACP ⇌ NADP + 4-methyl-3-hydroxy-pentanoyl-ACP in the cytosol. 4-methyl-3-oxo-pentanoyl-ACP:NADP+ oxidoreductase (EC 1.1.1.0), encoded by RT_RS03690.
- NADPH + H+ + 4-methyl-3-oxo-hexanoyl-ACP ⇌ NADP + 4-methyl-3-hydroxy-hexanoyl-ACP in the cytosol. 4-methyl-3-oxo-hexanoyl-ACP:NADP+ oxidoreductase (EC 1.1.1.0), encoded by RT_RS03690.